De Novo Triacylglycerol Biosynthesis TG(18:3(6Z,9Z,12Z)/18:1(11Z)/20:5(5Z,8Z,11Z,14Z,17Z)) (SMP0024531, PW025406)

Organism: Homo sapiens
Category: Metabolite Pathway / Metabolic

Description:
A triglyceride (TG, triacylglycerol, TAG, or triacylglyceride) is an ester derived from glycerol and three fatty acids. Triglycerides are the main constituents of body fat in humans and other animals, as well as vegetable fat. They are also present in the blood to enable the bidirectional transference of adipose fat and blood glucose from the liver, and are a major component of human skin oils. (Wikipedia) De novo biosynthesis of triglycerides is also known as the phosphatidic acid pathway, and it is mainly associated with the liver and adipose tissue. All membrane-localized enzymes are coloured dark green in the image. First, dihydroxyacetone phosphate (or glycerone phosphate) from glycolysis is used by the cytosolic enzyme glycerol-3-phosphate dehydrogenase [NAD(+)] to synthesize sn-glycerol 3-phosphate. Second, the mitochondrial outer membrane enzyme glycerol-3-phosphate acyltransferase esterifies an acyl-group to the sn-1 position of sn-glycerol 3-phosphate to form 1-acyl-sn-glycerol 3-phosphate (lysophosphatidic acid or LPA). The next three steps are localized to the endoplasmic reticulum membrane. The enzyme 1-acyl-sn-glycerol-3-phosphate acyltransferase converts LPA into phosphatidic acid (1,2-diacyl-sn-glycerol 3-phosphate) by esterifying an acyl-group to the sn-2 position of the glycerol backbone. Next, magnesium-dependent phosphatidate phosphatase catalyzes the conversion of phosphatidic acid into diacylglycerol. Last, the enzyme diacylglycerol O-acyltransferase synthesizes triacylglycerol from diacylglycerol and a fatty acyl-CoA.

Proteins:
Glycerol-3-phosphate acyltransferase 1, mitochondrial (GPAM, Q9HCL2); Glycerol-3-phosphate dehydrogenase [NAD(+)], cytoplasmic (GPD1, P21695); 1-acyl-sn-glycerol-3-phosphate acyltransferase alpha (AGPAT1, Q99943); Diacylglycerol O-acyltransferase 1 (DGAT1, O75907); Phosphatidate phosphatase LPIN1 (LPIN1, Q14693)

Metabolites:
Coenzyme A; DG(18:3(6Z,9Z,12Z)/18:1(11Z)/0:0); Dihydroxyacetone phosphate; Eicosapentaenoyl-CoA; Glycerol 3-phosphate; Hydrogen Ion; LPA(18:3(6Z,9Z,12Z)/0:0); NAD; NADH; PA(18:3(6Z,9Z,12Z)/18:1(11Z)); Phosphate; TG(18:3(6Z,9Z,12Z)/18:1(11Z)/20:5(5Z,8Z,11Z,14Z,17Z)); Water; cis-Vaccenoyl-CoA; gamma-Linolenoyl-CoA

Steps:
1. NADH + Dihydroxyacetone phosphate + Hydrogen Ion => NAD + Glycerol 3-phosphate; catalysed by Glycerol-3-phosphate dehydrogenase [NAD(+)], cytoplasmic (GPD1)
2. gamma-Linolenoyl-CoA + Glycerol 3-phosphate => Coenzyme A + LPA(18:3(6Z,9Z,12Z)/0:0); catalysed by Glycerol-3-phosphate acyltransferase 1, mitochondrial (GPAM)
3. LPA(18:3(6Z,9Z,12Z)/0:0) + cis-Vaccenoyl-CoA => Coenzyme A + PA(18:3(6Z,9Z,12Z)/18:1(11Z)); catalysed by 1-acyl-sn-glycerol-3-phosphate acyltransferase alpha (AGPAT1)
4. Water + PA(18:3(6Z,9Z,12Z)/18:1(11Z)) => DG(18:3(6Z,9Z,12Z)/18:1(11Z)/0:0) + Phosphate; catalysed by Phosphatidate phosphatase LPIN1 (LPIN1)
5. Eicosapentaenoyl-CoA + DG(18:3(6Z,9Z,12Z)/18:1(11Z)/0:0) => Coenzyme A + TG(18:3(6Z,9Z,12Z)/18:1(11Z)/20:5(5Z,8Z,11Z,14Z,17Z)); catalysed by Diacylglycerol O-acyltransferase 1 (DGAT1)

Linked pathways:
Glycolysis via Dihydroxyacetone phosphate

References:
PMID 18238778, PMID 21873652, PMID 16214399, PMID 8944226, PMID 24549054, PMID 7772607, PMID 14702039, PMID 17974005